1650661.0 (lanl/friendlyNets): Biotin metabolism
Organism: Clostridium phoceensis
5 reactions and 1 gene.
The model file names no subsystems; reactions are grouped by the subsystem or pathway that their identifiers have in BiGG, VMH, KEGG or MetaCyc, so a group may be only a fragment of its pathway.

1. Biotin:CoA ligase (AMP-forming) (rxn00792_c0), EC 6.2.1.11, 6.3.4.10, 6.3.4.11
   BIOT + ATP -> PPi + Biotinyl-5-AMP  (cytosol)
   Genes: WP_050623616.1

2. Biotinyl-5'-AMP:apo-[carboxylase] ligase (AMP-forming) (rxn06864_c0), EC 6.3.4.10, 6.3.4.11, 6.3.4.15
   Biotinyl-5-AMP + Apo-[carboxylase] <-> AMP + H+ + Holo-[carboxylase]  (cytosol)
   Genes: WP_050623616.1

3. pimelyl-[acyl-carrier protein] methyl ester hydrolase (rxn16573_c0), EC 3.1.1.85
   O-[S-(6-methoxycarbonylhexanoyl)pantetheine-4'-phosphoryl]-L-serine(1-) residue + H2O -> Methanol + 7-Hydroxy-7-oxoheptanoyl-[acyl-carrier protein]  (cytosol)

4. RXN-11484 (rxn21864_c0), EC 2.3.1.47
   L-Alanine + H+ + 7-Hydroxy-7-oxoheptanoyl-[acyl-carrier protein] -> CO2 + 8-Amino-7-oxononanoate + ACP  (cytosol)

5. S-Adenosyl-L-methionine:8-amino-7-oxononanoate aminotransferase (rxn02312_c0), EC 2.6.1.62
   8-Amino-7-oxononanoate + S-Adenosyl-L-methionine -> 7-8-Diaminononanoate + S-Adenosyl-4-methylthio-2-oxobutanoate  (cytosol)